One subsystem of KBase model GCF_000214355.1, a genome-scale metabolic model of Leadbettera azotonutricia ZAS-9: 7 reactions and 5 genes.
The model file names no subsystems; reactions are grouped by the subsystem or pathway that their identifiers have in BiGG, VMH, KEGG or MetaCyc, so a group may be only a fragment of its pathway.

- ATP + Toxopyrimidine <=> ADP + H+ + 4-Amino-5-phosphomethyl-2-methylpyrimidine in the cytosol. ATP:4-amino-5-hydroxymethyl-2-methylpyrimidine 5-phosphotransferase (EC 2.7.1.49), encoded by TREAZ_RS11100. KEGG R03471.
- ATP + H+ + 4-Amino-5-phosphomethyl-2-methylpyrimidine <=> ADP + 4-Amino-2-methyl-5-diphosphomethylpyrimidine in the cytosol. ATP:4-amino-2-methyl-5-phosphomethylpyrimidine phosphotransferase (EC 2.7.4.7), encoded by TREAZ_RS11100. KEGG R04509.
- 4-Methyl-5--2-phosphoethyl-thiazole + 4-Amino-2-methyl-5-diphosphomethylpyrimidine <=> PPi + Thiamine phosphate in the cytosol. 2-methyl-4-amino-5-hydroxymethylpyrimidine-diphosphate:4-methyl-5-(2-phosphoethyl)-thiazole 2-methyl-4-aminopyridine-5-methenyltransferase (EC 2.5.1.3), encoded by TREAZ_RS14000. KEGG R03223.
- ATP + H+ + Thiamine phosphate => ADP + TPP in the cytosol. ATP:thiamin-phosphate phosphotransferase (EC 2.7.4.16), no gene assigned. KEGG R00617.
- ATP + Thiamin <=> AMP + TPP + H+ in the cytosol. ATP:thiamine diphosphotransferase (EC 2.7.6.2), encoded by TREAZ_RS12515. KEGG R00619.
- Pyruvate + H+ + Glyceraldehyde3-phosphate => CO2 + 1-deoxy-D-xylulose5-phosphate in the cytosol. 1-Deoxy-D-xylulose-5-phosphate pyruvate-lyase (carboxylating) (EC 2.2.1.7), encoded by TREAZ_RS10260. KEGG R05636.
- ATP + 4-Methyl-5--2-hydroxyethyl-thiazole <=> ADP + H+ + 4-Methyl-5--2-phosphoethyl-thiazole in the cytosol. ATP:4-methyl-5-(2-hydroxyethyl)-thiazole 2-phosphotransferase (EC 2.7.1.50), encoded by TREAZ_RS03810. KEGG R04448.

Subsystem: Thiamine metabolism